One subsystem of 382_genome (pavan-kumar-s/community_modelling), a genome-scale metabolic model of an organism or community that the file does not name: 7 reactions and 4 genes.

1. D-glucose-6-phosphate aldose-ketose-isomerase, EC 5.3.1.9
   D-glucose-6-phosphate <=> D-fructose-6-phosphate  (cytosol)
   Genes: NODE_1_2827653_2829296

2. D-mannose-6-phosphate aldose-ketose-isomerase, EC 5.3.1.8
   D-mannose-6-phosphate <=> D-fructose-6-phosphate  (cytosol)
   Genes: NODE_1_181713_182885

3. beta-D-Glucose 6-phosphate ketol-isomerase, EC 5.3.1.9
   beta-D-Glucose 6-phosphate <=> D-fructose-6-phosphate  (cytosol)
   Genes: NODE_1_2827653_2829296

4. ATP:D-mannose 6-phosphotransferase, EC 2.7.1.7
   ATP + D-Mannose => H+ + ADP + D-mannose-6-phosphate  (cytosol)
   Genes: NODE_1_3699446_3700351 or NODE_1_2378048_2377167

5. D-mannose-6-phosphate aldose-ketose-isomerase, EC 5.3.1.8
   D-mannose-6-phosphate <=> 6-O-phosphonato-beta-D-fructofuranose  (cytosol)
   Genes: NODE_1_181713_182885

6. alpha-D-Glucose 6-phosphate ketol-isomerase, EC 5.3.1.9
   6-O-phosphonato-alpha-D-glucopyranose <=> 6-O-phosphonato-beta-D-fructofuranose  (cytosol)
   Genes: NODE_1_2827653_2829296

7. alpha-D-Glucose 6-phosphate ketol-isomerase, EC 5.3.1.9
   D-glucose-6-phosphate <=> beta-D-Glucose 6-phosphate  (cytosol)
   Genes: NODE_1_2827653_2829296

Genes: NODE_1_2827653_2829296, NODE_1_181713_182885, NODE_1_3699446_3700351, NODE_1_2378048_2377167

Subsystem: 1,5-anhydrofructose degradation